32021.6 (emmamglass/PATHGENN): One carbon pool by folate
Organism: Campylobacter jejuni subsp. doylei
6 reactions and 9 genes.
The model file names no subsystems; reactions are grouped by the subsystem or pathway that their identifiers have in BiGG, VMH, KEGG or MetaCyc, so a group may be only a fragment of its pathway.
Identifiers like pbk:Back11_04660 are KEGG genes, often of other species, which seem to stand in for this genome's matching genes.

1. Methenyltetrahydrofolate Cyclohydrolase (rxn35246_c), EC 3.5.4.9
   10-Formyltetrahydrofolate + H+ <-> 5-10-Methenyltetrahydrofolate + H2O  (cytosol)
   Genes: pbk:Back11_04660 or cjd:JJD26997_1004

2. Methylenetetrahydrofolate Dehydrogenase (Nadp+) (rxn32777_c), EC 1.5.1.5
   NADPH + 5-10-Methenyltetrahydrofolate <-> 5-10-Methylenetetrahydrofolate + NADP  (cytosol)
   Genes: pbk:Back11_04660 or cjd:JJD26997_1004

3. 5-Methyltetrahydrofolate:Nad+ Oxidoreductase (rxn35346_c), EC 1.5.1.20
   NADH + H+ + 5-10-Methylenetetrahydrofolate <-> 5-Methyltetrahydrofolate + NAD  (cytosol)
   Genes: cjd:JJD26997_0527

4. 5,10-methylenetetrahydrofolate reductase (FADH)-(NADP) (rxn31870_c), EC 1.5.1.20
   NADPH + H+ + 5-10-Methylenetetrahydrofolate <-> NADP + 5-Methyltetrahydrofolate  (cytosol)
   Genes: cjd:JJD26997_0527

5. N2-Formyl-N1-(5-phospho-D-ribosyl)glycinamide formyltransferase (rxn35343_c), EC 2.1.2.2
   2 H+ + Tetrahydrofolate + N-Formyl-GAR <-> GAR + H2O + 5-10-Methenyltetrahydrofolate  (cytosol)
   Genes: cjd:JJD26997_0197

6. 10-Formyltetrahydrofolate:L-methionyl-tRNA N-formyltransferase (rxn30128_c), EC 2.1.2.9
   L-Methionyl-tRNA + 10-Formyltetrahydrofolate <-> N-Formylmethionyl-tRNA + H+ + Tetrahydrofolate  (cytosol)
   Genes: cjn:ICDCCJ07001_1253 or cjd:JJD26997_0383 or cjd:JJD26997_0105 or cju:C8J_1241 or exm:U719_10860

Genes: pbk:Back11_04660, cjd:JJD26997_1004, cjn:ICDCCJ07001_1253, cjd:JJD26997_0383, cjd:JJD26997_0105, cju:C8J_1241, exm:U719_10860, cjd:JJD26997_0527, cjd:JJD26997_0197